A KEGG organism pathway
Organism: Melissococcus plutonius DAT561 (Prokaryotes > Bacteria > Bacilli > Melissococcus)
Genes are placed on KEGG's reference pathway by orthology. The organism may not use every step.

Reactions:
* UDP-N-acetyl-alpha-D-glucosamine => UDP-N-acetyl-3-(1-carboxyvinyl)-D-glucosamine. Phosphoenolpyruvate + UDP-N-acetyl-alpha-D-glucosamine <=> UDP-N-acetyl-3-(1-carboxyvinyl)-D-glucosamine + Orthophosphate (R00660, EC 2.5.1.7). Catalysed by UDP-N-acetylglucosamine 1-carboxyvinyltransferase: MPD5_0486, MPD5_0751.
* UDP-N-acetyl-3-(1-carboxyvinyl)-D-glucosamine => UDP-N-acetylmuramate. UDP-N-acetylmuramate + NAD+ <=> UDP-N-acetyl-3-(1-carboxyvinyl)-D-glucosamine + NADH + H+ (R03191, EC 1.3.1.98). Catalysed by UDP-N-acetylmuramate dehydrogenase: MPD5_0298.
* UDP-N-acetylmuramate => UDP-N-acetylmuramoyl-L-alanine. ATP + UDP-N-acetylmuramate + L-Alanine <=> ADP + Orthophosphate + UDP-N-acetylmuramoyl-L-alanine (R03193, EC 6.3.2.8). Catalysed by UDP-N-acetylmuramate--alanine ligase: MPD5_0748.
* UDP-N-acetylmuramoyl-L-alanine => UDP-N-acetylmuramoyl-L-alanyl-D-glutamate. ATP + UDP-N-acetylmuramoyl-L-alanine + D-Glutamate <=> ADP + Orthophosphate + UDP-N-acetylmuramoyl-L-alanyl-D-glutamate (R02783, EC 6.3.2.9). Catalysed by UDP-N-acetylmuramoylalanine--D-glutamate ligase: MPD5_1164.
* UDP-N-acetylmuramoyl-L-alanyl-gamma-D-glutamyl-L-lysine + D-Alanyl-D-alanine => UDPMurNAc(oyl-L-Ala-D-gamma-Glu-L-Lys-D-Ala-D-Ala). ATP + UDP-N-acetylmuramoyl-L-alanyl-gamma-D-glutamyl-L-lysine + D-Alanyl-D-alanine <=> ADP + Orthophosphate + UDPMurNAc(oyl-L-Ala-D-gamma-Glu-L-Lys-D-Ala-D-Ala) (R04573, EC 6.3.2.10). Catalysed by UDP-N-acetylmuramoyl-tripeptide--D-alanyl-D-alanine ligase: MPD5_0409.
* UDPMurNAc(oyl-L-Ala-D-gamma-Glu-L-Lys-D-Ala-D-Ala) + di-trans,poly-cis-Undecaprenyl phosphate => MurAc(oyl-L-Ala-D-gamma-Glu-L-Lys-D-Ala-D-Ala)-diphospho-undecaprenol. UDPMurNAc(oyl-L-Ala-D-gamma-Glu-L-Lys-D-Ala-D-Ala) + di-trans,poly-cis-Undecaprenyl phosphate <=> UMP + MurAc(oyl-L-Ala-D-gamma-Glu-L-Lys-D-Ala-D-Ala)-diphospho-undecaprenol (R05629, EC 2.7.8.13). Catalysed by phospho-N-acetylmuramoyl-pentapeptide-transferase: MPD5_1165.
* MurAc(oyl-L-Ala-D-gamma-Glu-L-Lys-D-Ala-D-Ala)-diphospho-undecaprenol => Undecaprenyl-diphospho-N-acetylmuramoyl-(N-acetylglucosamine)-L-alanyl-gamma-D-glutamyl-L-lysyl-D-alanyl-D-alanine. MurAc(oyl-L-Ala-D-gamma-Glu-L-Lys-D-Ala-D-Ala)-diphospho-undecaprenol + UDP-N-acetyl-alpha-D-glucosamine <=> Undecaprenyl-diphospho-N-acetylmuramoyl-(N-acetylglucosamine)-L-alanyl-gamma-D-glutamyl-L-lysyl-D-alanyl-D-alanine + UDP (R05662, EC 2.4.1.227). Catalysed by UDP-N-acetylglucosamine--N-acetylmuramyl-(pentapeptide) pyrophosphoryl-undecaprenol N-acetylglucosamine transferase: MPD5_1163.
* Undecaprenyl-diphospho-N-acetylmuramoyl-(N-acetylglucosamine)-L-alanyl-gamma-D-glutamyl-L-lysyl-D-alanyl-D-alanine => Undecaprenyl-diphospho-N-acetylmuramoyl-(N-acetylglucosamine)-L-alanyl-D-isoglutaminyl-L-lysyl-D-alanyl-D-alanine. ATP + Undecaprenyl-diphospho-N-acetylmuramoyl-(N-acetylglucosamine)-L-alanyl-gamma-D-glutamyl-L-lysyl-D-alanyl-D-alanine + Ammonia <=> ADP + Orthophosphate + Undecaprenyl-diphospho-N-acetylmuramoyl-(N-acetylglucosamine)-L-alanyl-D-isoglutaminyl-L-lysyl-D-alanyl-D-alanine (R05030, EC 6.3.5.13). Catalysed by lipid II isoglutaminyl synthase (glutamine-hydrolysing): MPD5_0497; lipid II isoglutaminyl synthase (glutamine-hydrolysing): MPD5_0498.
* Undecaprenyl-diphospho-N-acetylmuramoyl-(N-acetylglucosamine)-L-alanyl-gamma-D-glutamyl-L-lysyl-D-alanyl-D-alanine => Undecaprenyl-diphospho-N-acetylmuramoyl-(N-acetylglucosamine)-L-alanyl-gamma-D-glutamyl-L-lysyl-(L-alanyl)-D-alanyl-D-alanine. L-Alanyl-tRNA + Undecaprenyl-diphospho-N-acetylmuramoyl-(N-acetylglucosamine)-L-alanyl-gamma-D-glutamyl-L-lysyl-D-alanyl-D-alanine <=> tRNA(Ala) + Undecaprenyl-diphospho-N-acetylmuramoyl-(N-acetylglucosamine)-L-alanyl-gamma-D-glutamyl-L-lysyl-(L-alanyl)-D-alanyl-D-alanine (R08779, EC 2.3.2.10). Catalysed by serine/alanine adding enzyme: MPD5_0449.
* Undecaprenyl-diphospho-N-acetylmuramoyl-(N-acetylglucosamine)-L-alanyl-gamma-D-glutamyl-L-lysyl-(L-alanyl)-D-alanyl-D-alanine => Undecaprenyl-diphospho-N-acetylmuramoyl-(N-acetylglucosamine)-L-alanyl-gamma-D-glutamyl-L-lysyl-(L-alanyl-L-alanyl)-D-alanyl-D-alanine. L-Alanyl-tRNA + Undecaprenyl-diphospho-N-acetylmuramoyl-(N-acetylglucosamine)-L-alanyl-gamma-D-glutamyl-L-lysyl-(L-alanyl)-D-alanyl-D-alanine <=> tRNA(Ala) + Undecaprenyl-diphospho-N-acetylmuramoyl-(N-acetylglucosamine)-L-alanyl-gamma-D-glutamyl-L-lysyl-(L-alanyl-L-alanyl)-D-alanyl-D-alanine (R08780, EC 2.3.2.-). Catalysed by alanine adding enzyme: MPD5_1461.
* UDP-N-acetylmuramoyl-L-alanyl-D-glutamate => UDP-N-acetylmuramoyl-L-alanyl-gamma-D-glutamyl-meso-2,6-diaminopimelate. ATP + UDP-N-acetylmuramoyl-L-alanyl-D-glutamate + meso-2,6-Diaminoheptanedioate <=> ADP + Orthophosphate + UDP-N-acetylmuramoyl-L-alanyl-gamma-D-glutamyl-meso-2,6-diaminopimelate (R02788, EC 6.3.2.13). Catalysed by UDP-N-acetylmuramoyl-L-alanyl-D-glutamate--2,6-diaminopimelate ligase: MPD5_0348.
* UDP-N-acetylmuramoyl-L-alanyl-gamma-D-glutamyl-meso-2,6-diaminopimelate + D-Alanyl-D-alanine => UDP-N-acetylmuramoyl-L-alanyl-D-glutamyl-6-carboxy-L-lysyl-D-alanyl-D-alanine. ATP + UDP-N-acetylmuramoyl-L-alanyl-gamma-D-glutamyl-meso-2,6-diaminopimelate + D-Alanyl-D-alanine <=> ADP + Orthophosphate + UDP-N-acetylmuramoyl-L-alanyl-D-glutamyl-6-carboxy-L-lysyl-D-alanyl-D-alanine (R04617, EC 6.3.2.10). Catalysed by UDP-N-acetylmuramoyl-tripeptide--D-alanyl-D-alanine ligase: MPD5_0409.
* UDP-N-acetylmuramoyl-L-alanyl-D-glutamyl-6-carboxy-L-lysyl-D-alanyl-D-alanine + di-trans,poly-cis-Undecaprenyl phosphate => Undecaprenyl-diphospho-N-acetylmuramoyl-L-alanyl-D-glutamyl-meso-2,6-diaminopimeloyl-D-alanyl-D-alanine. UDP-N-acetylmuramoyl-L-alanyl-D-glutamyl-6-carboxy-L-lysyl-D-alanyl-D-alanine + di-trans,poly-cis-Undecaprenyl phosphate <=> UMP + Undecaprenyl-diphospho-N-acetylmuramoyl-L-alanyl-D-glutamyl-meso-2,6-diaminopimeloyl-D-alanyl-D-alanine (R05630, EC 2.7.8.13). Catalysed by phospho-N-acetylmuramoyl-pentapeptide-transferase: MPD5_1165.
* Undecaprenyl-diphospho-N-acetylmuramoyl-L-alanyl-D-glutamyl-meso-2,6-diaminopimeloyl-D-alanyl-D-alanine => Undecaprenyl-diphospho-N-acetylmuramoyl-(N-acetylglucosamine)-L-alanyl-D-glutamyl-meso-2,6-diaminopimeloyl-D-alanyl-D-alanine. Undecaprenyl-diphospho-N-acetylmuramoyl-L-alanyl-D-glutamyl-meso-2,6-diaminopimeloyl-D-alanyl-D-alanine + UDP-N-acetyl-alpha-D-glucosamine <=> Undecaprenyl-diphospho-N-acetylmuramoyl-(N-acetylglucosamine)-L-alanyl-D-glutamyl-meso-2,6-diaminopimeloyl-D-alanyl-D-alanine + UDP (R05032, EC 2.4.1.227). Catalysed by UDP-N-acetylglucosamine--N-acetylmuramyl-(pentapeptide) pyrophosphoryl-undecaprenol N-acetylglucosamine transferase: MPD5_1163.
* UDP-N-acetyl-3-(1-carboxyvinyl)-D-glucosamine => UDP-N-acetylmuramate. UDP-N-acetylmuramate + NADP+ <=> UDP-N-acetyl-3-(1-carboxyvinyl)-D-glucosamine + NADPH + H+ (R03192, EC 1.3.1.98). Catalysed by UDP-N-acetylmuramate dehydrogenase: MPD5_0298.
* D-Alanine <=> D-Alanyl-D-alanine. ATP + 2 D-Alanine <=> ADP + Orthophosphate + D-Alanyl-D-alanine (R01150, EC 6.3.2.4). Catalysed by D-alanine-D-alanine ligase: MPD5_0408.
* di-trans,poly-cis-Undecaprenol => di-trans,poly-cis-Undecaprenyl phosphate. ATP + di-trans,poly-cis-Undecaprenol <=> ADP + di-trans,poly-cis-Undecaprenyl phosphate (R05626, EC 2.7.1.66). Catalysed by undecaprenol kinase: MPD5_0727.
* trans,trans-Farnesyl diphosphate => di-trans,poly-cis-Undecaprenyl diphosphate. trans,trans-Farnesyl diphosphate + 8 Isopentenyl diphosphate <=> di-trans,poly-cis-Undecaprenyl diphosphate + 8 Diphosphate (R06447, EC 2.5.1.31). Catalysed by undecaprenyl diphosphate synthase: MPD5_0739.

Other genes on the map:
* MPD5_0926: multimodular transpeptidase-transglycosylase/penicillin-binding protein 1A/1B (PBP1) [K05366; EC 2.4.99.28, 3.4.16.4]
* MPD5_1279: multimodular transpeptidase-transglycosylase [K12555; EC 2.4.99.28, 3.4.16.4]
* MPD5_0859: cell division protein FtsW [K03588; EC 2.4.99.28]
* MPD5_0858: cell division protein FtsW [K05837; EC 2.4.99.28]
* MPD5_0685: penicillin-binding protein [K18149]
* MPD5_1003: multimodular transpeptidase-transglycosylase [K03693]
* MPD5_1322: cell division protein FtsI, peptidoglycansynthetase [K00687]
* MPD5_1166: cell division protein FtsI, peptidoglycansynthetase [K12556]

Name of this pathway: Peptidoglycan biosynthesis - Melissococcus plutonius DAT561
KEGG pathway mpx00550
Class: Metabolism > Glycan biosynthesis and metabolism
